One subsystem of 1118059.3 (emmamglass/ProbioticsAndWomensHealth), a genome-scale metabolic model of Kallipyga massiliensis ph2: 13 reactions and 14 genes.
The model file names no subsystems; reactions are grouped by the subsystem or pathway that their identifiers have in BiGG, VMH, KEGG or MetaCyc, so a group may be only a fragment of its pathway.
Gene identifiers with a prefix, such as llp:GH975_03455, appear to be sequence matches in KEGG and can belong to other species.

1. ATP:2-dehydro-3-deoxy-D-gluconate 6-phosphotransferase, EC 2.7.1.45
   2-keto-3-deoxygluconate + ATP ⇌ 2-Dehydro-3-deoxy-D-galactonate 6-phosphate + ADP + H+  (cytosol)
   Genes: llp:GH975_03455

2. ATP:(R)-glycerate 2-phosphotransferase, EC 2.7.1.-, 2.7.1.165, 2.7.1.31
   Glycerate + ATP ⇌ ADP + H+ + 2-Phospho-D-glycerate  (cytosol)
   Genes: ruk:A4V00_00995 or caer:CSV91_07250

3. Ribokinase, EC 2.7.1.15
   D-Ribose + ATP ⇌ ADP + H+ + ribose-5-phosphate  (cytosol)
   Genes: mbj:KQ51_01759 or csci:HDCHBGLK_00800 or hli:HLI_20750

4. 5-phosphoribose isomerase, EC 5.3.1.6
   ribose-5-phosphate ⇌ D-Ribulose5-phosphate  (cytosol)
   Genes: str:Sterm_3431

5. Phosphogluconate Dehydrogenase (Decarboxylating), EC 1.1.1.351, 1.1.1.44
   6-Phospho-D-gluconate + NADP ⇌ NADPH + CO2 + D-Ribulose5-phosphate  (cytosol)
   Genes: snu:SPNA45_01674

6. Erythrose-4-Phosphate Epimerase, EC 5.1.3.1
   D-Ribulose5-phosphate ⇌ D-Xylulose5-phosphate  (cytosol)
   Genes: phx:KGNDJEFE_00881

7. Transketolase, EC 2.2.1.1
   D-Xylulose5-phosphate + alpha-D-Ribose 5-phosphate ⇌ Sedoheptulose7-phosphate + Glyceraldehyde3-phosphate  (cytosol)
   Genes: jpo:G7058_05095

8. D-Fructose 6-phosphate:D-glyceraldehyde-3-phosphate glycolaldehyde transferase, EC 2.2.1.1
   D-Xylulose5-phosphate + D-Erythrose4-phosphate ⇌ 6-O-phosphonato-beta-D-fructofuranose + Glyceraldehyde3-phosphate  (cytosol)
   Genes: jpo:G7058_05095

9. Transaldolase, EC 2.2.1.2
   Glyceraldehyde3-phosphate + Sedoheptulose7-phosphate ⇌ D-fructose-6-phosphate + D-Erythrose4-phosphate  (cytosol)
   Genes: adc:FOC79_05790

10. 2-Deoxy-D-Ribose-5-Phosphate Acetaldehyde-Lyase (D-Glyceraldehyde-3-Phosphate-Forming), EC 4.1.2.4
   deoxyribose-5-phosphate ⇌ Acetaldehyde + Glyceraldehyde3-phosphate  (cytosol)
   Genes: fma:FMG_0405

11. 5-phosphoribose pyrophosphorylase, EC 2.7.6.1
   ATP + ribose-5-phosphate ⇌ AMP + H+ + PRPP  (cytosol)
   Genes: pmic:NW74_04550

12. Deoxyribokinase, EC 2.7.1.15
   deoxyribose-5-phosphate + ADP + H+ ⇌ Thyminose + ATP  (cytosol)
   Genes: mbj:KQ51_01759 or csci:HDCHBGLK_00800 or hli:HLI_20750

13. Phosphoglucomutase, EC 5.4.2.2, 5.4.2.7
   Ribose 1-phosphate ⇌ alpha-D-Ribose 5-phosphate  (cytosol)
   Genes: stur:STURON_00823

Subsystem: Pentose phosphate pathway